# Cardiolipin Biosynthesis CL(15:0/i-21:0/22:0/22:0) (PW207290)

Organism: Homo sapiens
Category: Metabolic

## Description
Cardiolipin (CL) is an important component of the inner mitochondrial membrane where it constitutes about 20% of the total lipid composition. It is essential for the optimal function of numerous enzymes that are involved in mitochondrial energy metabolism (Wikipedia). Cardiolipin biosynthesis occurs mainly in the mitochondria, but there also exists an alternative synthesis route for CDP-diacylglycerol that takes place in the endoplasmic reticulum. This second route may supplement this pathway. All membrane-localized enzymes are coloured dark green in the image. First, dihydroxyacetone phosphate (or glycerone phosphate) from glycolysis is used by the cytosolic enzyme glycerol-3-phosphate dehydrogenase [NAD(+)] to synthesize sn-glycerol 3-phosphate. Second, the mitochondrial outer membrane enzyme glycerol-3-phosphate acyltransferase esterifies an acyl-group to the sn-1 position of sn-glycerol 3-phosphate to form 1-acyl-sn-glycerol 3-phosphate (lysophosphatidic acid or LPA). Third, the enzyme 1-acyl-sn-glycerol-3-phosphate acyltransferase converts LPA into phosphatidic acid (PA or 1,2-diacyl-sn-glycerol 3-phosphate) by esterifying an acyl-group to the sn-2 position of the glycerol backbone. PA is then transferred to the inner mitochondrial membrane to continue cardiolipin synthesis. Fourth, magnesium-dependent phosphatidate cytidylyltransferase catalyzes the conversion of PA into CDP-diacylglycerol. Fifth, CDP-diacylglycerol--glycerol-3-phosphate 3-phosphatidyltransferase synthesizes phosphatidylglycerophosphate (PGP). Sixth, phosphatidylglycerophosphatase and protein-tyrosine phosphatase dephosphorylates PGP to form phosphatidylglycerol (PG). Last, cardiolipin synthase catalyzes the synthesis of cardiolipin by transferring a phosphatidyl group from a second CDP-diacylglycerol to PG. It requires a divalent metal cation cofactor.

## Reactions among these elements
1. Dihydroxyacetone phosphate + NADH => Glycerol 3-phosphate + NAD; catalyst: Glycerol-3-phosphate dehydrogenase [NAD(+)], cytoplasmic (GPD1)
2. Pentadecanoyl-CoA + Glycerol 3-phosphate => Coenzyme A + LysoPA(15:0/0:0); catalyst: Glycerol-3-phosphate acyltransferase (GPAM), glycerol-3-phosphate acyltransferase

## Proteins
Glycerol-3-phosphate dehydrogenase [NAD(+)], cytoplasmic (GPD1, P21695); 1-Acyl-sn-glycerol-3-phosphate acyltransferase epsilon (AGPAT5, Q9NUQ2); Phosphatidate cytidylyltransferase 2 (CDS2, O95674); CDP-diacylglycerol--glycerol-3-phosphate 3-phosphatidyltransferase, mitochondrial (PGS1, Q32NB8); Phosphatidylglycerophosphatase and protein-tyrosine phosphatase 1 (PTPMT1, Q8WUK0); Cardiolipin synthase (CRLS1, Q9UJA2); Glycerol-3-phosphate acyltransferase

## Genes in the diagram
GPAM

## Metabolites
CDP-DG(22:0/22:0); Coenzyme A; Cytidine monophosphate; Cytidine triphosphate; Dihydroxyacetone phosphate; Glycerol 3-phosphate; Hydrogen Ion; Isoheneicosanoyl-CoA; LysoPA(15:0/0:0); NAD; NADH; Pentadecanoyl-CoA; PG(16:0/16:0); Phosphate; Pyrophosphate; Water

## References
PMID 16678169, PMID 21173190, PMID 22409430, PMID 18238778